One subsystem of Lactobacillus johnsonii ATCC 33200 (Tjmoutinho/Lactobacillus), a genome-scale metabolic model of Lactobacillus johnsonii ATCC 33200: 9 reactions and 4 genes.
The model file names no subsystems; reactions are grouped by the subsystem or pathway that their identifiers have in BiGG, VMH, KEGG or MetaCyc, so a group may be only a fragment of its pathway.

- ATP + PAN <-> ADP + H+ + 4-phosphopantothenate in the cytosol. ATP:pantothenate 4'-phosphotransferase (EC 2.7.1.33), encoded by 525330_._3_._peg_._1732 or 525330_._3_._peg_._1732.
- CTP + L-Cysteine + 4-phosphopantothenate -> PPi + CMP + 2 H+ + (R)-4'-Phosphopantothenoyl-L-cysteine in the cytosol. (R)-4'-Phosphopantothenate:L-cysteine ligase (EC 6.3.2.5), encoded by 525330_._3_._peg_._579.
- ATP + N-Pantothenoylcysteine <-> ADP + H+ + (R)-4'-Phosphopantothenoyl-L-cysteine in the cytosol. ATP:pantothenate 4'-phosphotransferase (EC 2.7.1.33), encoded by 525330_._3_._peg_._1732.
- H+ + (R)-4'-Phosphopantothenoyl-L-cysteine -> CO2 + Phosphopantetheine in the cytosol. N-[(R)-4'-Phosphopantothenoyl]-L-cysteine carboxy-lyase (EC 4.1.1.36), encoded by 525330_._3_._peg_._579 and 525330_._3_._peg_._579.
- ATP + Phosphopantetheine <-> PPi + Dephospho-CoA in the cytosol. ATP:pantetheine-4'-phosphate adenylyltransferase (EC 2.7.7.3), encoded by 525330_._3_._peg_._691.
- ATP + Dephospho-CoA -> ADP + CoA + H+ in the cytosol. ATP:dephospho-CoA 3'-phosphotransferase (EC 2.7.1.24), encoded by 525330_._3_._peg_._109.
- ATP + Pantetheine <-> ADP + H+ + Phosphopantetheine in the cytosol. ATP:pantothenate 4'-phosphotransferase (EC 2.7.1.33, 2.7.1.34), encoded by 525330_._3_._peg_._1732.
- ATP + L-Cysteine + 4-phosphopantothenate -> PPi + AMP + 2 H+ + (R)-4'-Phosphopantothenoyl-L-cysteine in the cytosol. (R)-4'-Phosphopantothenate:L-cysteine ligase (EC 6.3.2.5, 6.3.2.51), encoded by 525330_._3_._peg_._579.
- CoA + apo-ACP -> Adenosine 3-5-bisphosphate + ACP in the cytosol. CoA:apo-[acyl-carrier-protein] pantetheinephosphotransferase (EC 2.7.8.-, 2.7.8.7), no gene assigned.

Genes: 525330_._3_._peg_._579, 525330_._3_._peg_._109, 525330_._3_._peg_._691, 525330_._3_._peg_._1732

Subsystem: Pantothenate and CoA biosynthesis